Alanine and Aspartate Metabolism in an organism or community that the file does not name
Subsystem of lane122s000605_bin.1.o (franciscozorrilla/soil_auxo), a genome-scale metabolic model of an organism or community that the file does not name. It holds 5 reactions and 7 genes.
The model file names no subsystems; reactions are grouped by the subsystem or pathway that their identifiers have in BiGG, VMH, KEGG or MetaCyc, so a group may be only a fragment of its pathway.

- L-Alanine <=> D-Alanine in the cytosol. Alanine racemase (EC 5.1.1.1), encoded by k141_23225_flag_1_multi_8_0000_len_19420_13.
- 2-Oxoglutarate + L-Alanine <=> L-Glutamate + Pyruvate in the cytosol. L-alanine transaminase (EC 2.6.1.2), encoded by k141_395212_flag_1_multi_7_0000_len_5885_4.
- 2-Oxoglutarate + L-Aspartate <=> L-Glutamate + Oxaloacetate in the cytosol. Aspartate transaminase (EC 2.6.1.1), encoded by k141_169038_flag_1_multi_6_0000_len_3438_2 or k141_395212_flag_1_multi_7_0000_len_5885_4.
- L-Aspartate + ATP + L-Glutamine + H2O => AMP + L-Asparagine + L-Glutamate + H+ + Diphosphate in the cytosol. Asparagine synthase (glutamine-hydrolysing) (EC 6.3.5.4), encoded by k141_288052_flag_1_multi_5_9887_len_5439_5 or k141_294514_flag_1_multi_7_7035_len_35761_25.
- L-Aspartate => Fumarate + Ammonium in the cytosol. L-aspartase (EC 4.3.1.1), encoded by k141_161271_flag_1_multi_6_9064_len_8861_1 or k141_184702_flag_1_multi_6_7710_len_6271_1.

Genes: k141_23225_flag_1_multi_8_0000_len_19420_13, k141_395212_flag_1_multi_7_0000_len_5885_4, k141_288052_flag_1_multi_5_9887_len_5439_5, k141_294514_flag_1_multi_7_7035_len_35761_25, k141_161271_flag_1_multi_6_9064_len_8861_1, k141_184702_flag_1_multi_6_7710_len_6271_1, k141_169038_flag_1_multi_6_0000_len_3438_2